16bestgem Ectocarpus sp6 SP: formaldehyde oxidation II (glutathione-dependent)
Organism: Ectocarpus
3 reactions and 4 genes.

- formaldehyde + glutathione → S-(hydroxymethyl)glutathione in the cytosol. S-(hydroxymethyl)glutathione synthase, no gene assigned.
- S-(hydroxymethyl)glutathione + NAD(P)+ → S-formylglutathione + NAD(P)H + H+ in the cytosol. S-(hydroxymethyl)glutathione dehydrogenase, encoded by (Ecto_sp6_S_contig83_17520_1 and Ecto_sp6_S_contig309_9354_1) or (Ecto_sp6_S_contig5_13183_1).
- S-formylglutathione + H2O → formate + glutathione + H+ in the cytosol. S-Formylglutathione hydrolase, encoded by (Ecto_sp6_S_contig57_14274_1) or (Ecto_sp6_S_contig83_17520_1 and Ecto_sp6_S_contig309_9354_1).